One subsystem of iPiccel954 (pnnl/p_celeri_GEM), a genome-scale metabolic model of an organism or community that the file does not name: 23 reactions and 29 genes.

- acetamide + H2O -> Acetate + Ammonium in the cytosol. acetamidase (EC 3.5.1.4), encoded by GENE4063275 or GENE4062528 or GENE4066871 or GENE4062528 or GENE4066871 or GENE4062528 or GENE4066871.
- 2 ATP + CO2 + H2O + Ammonium -> 2 ADP + Carbamoyl phosphate + Phosphate in the chloroplast. carbamoyl-phosphate synthase (ammonia) (EC 6.3.4.16), encoded by GENE4068681.
- 2-Oxoglutarate + L-Glutamine + NADH -> 2 L-Glutamate + NAD+ in the chloroplast. glutamate synthase (NADH), no gene assigned.
- Ferrocytochrome c + Nitrite -> Ferricytochrome c + H2O + Nitric oxide in the chloroplast. nitrite reductase (NO-forming), no gene assigned.
- 6 Reduced ferredoxin + 6 H+ + Nitrite -> 6 Oxidized ferredoxin + 2 H2O + Ammonium in the chloroplast. Ammonia:ferredoxin_oxidoreductase (EC 1.7.7.1), encoded by (GENE4064421 or GENE4065502) and (GENE4065024 or GENE4065024 or GENE4063560 or GENE4064198 or GENE4062634 or GENE4062634).
- NADH + 2 Nitric oxide + 2 O2 -> NAD+ + 2 Nitrate in the cytosol. nitric oxide, NADH2:oxygen oxidoreductase (EC 1.14.12.17), encoded by GENE4068078.
- NADH + Nitrate -> H2O + NAD+ + Nitrite in the cytosol. nitrate reductase (NADH) (EC 1.7.1.1, 1.7.1.2), encoded by GENE4064418 or GENE4062452 or GENE4062732 or GENE4068806.
- NADPH + 2 Nitric oxide + 2 O2 -> NADP+ + 2 Nitrate in the cytosol. nitric oxide, NADPH2:oxygen oxidoreductase (EC 1.14.12.17), encoded by GENE4068078.
- ATP + Bicarbonate + Urea -> ADP + Allophanate + Phosphate in the mitochondrion. urea carboxylase, mitochondria (EC 6.3.4.6), encoded by GENE4066869 or GENE4065894 or GENE4067618 or GENE4066235 or GENE4066936 or GENE4066869 or GENE4065894 or GENE4067618 or GENE4066235 or GENE4066936.
- Allophanate + H2O -> 2 CO2 + 2 Ammonium in the mitochondrion. allophanate hydrolase, mitochondria (EC 3.5.1.54), encoded by GENE4066871 or GENE4063275 or GENE4062528.
- L-Histidine -> Ammonium + Urocanate in the cytosol. histidase (EC 4.3.1.3), no gene assigned.
- H2O + Urocanate -> 4-Imidazolone-5-propanoate in the cytosol. urocanase (EC 4.2.1.49), no gene assigned.
- 4-Imidazolone-5-propanoate + 2 H+ + 3 H2O + 2 NAD+ -> 4-oxoglutaramate + Formate + 2 NADH + Ammonium in the cytosol. 4-oxoglutaramate generation (non-enzymatic), no gene assigned.
- 4-oxoglutaramate + H2O -> 2-Oxoglutarate + Ammonium in the cytosol. Hydrolysis_(non-enzymatic), no gene assigned.
- L-Arginine -> Agmatine + CO2 in the mitochondrion. arginine decarboxylase, mitochondrial (EC 4.1.1.19), encoded by GENE4062435.
- Agmatine + H2O -> N-carbamoylputrescine + Ammonium in the mitochondrion. agmatine deiminase, mitochondria (EC 3.5.3.12), no gene assigned.
- N-carbamoylputrescine + H2O -> CO2 + Ammonium + Putrescine in the mitochondrion. N-carbamoylputrescine_amidase (EC 3.5.1.53), encoded by GENE4067669 or GENE4068867 or GENE4068867.
- H2O + O2 + Putrescine <-> 4-Aminobutanal + Hydrogen peroxide + Ammonium in the mitochondrion. putrescine:oxygen_oxidoreductase (EC 1.4.3.10, 1.4.3.22, 1.4.3.6), no gene assigned.
- 4-Aminobutanal + H2O + NADP+ -> 4-Aminobutanoate + NADPH in the mitochondrion. 4-Aminobutyraldehyde:NAD+_oxidoreductase (EC 1.2.1.3), encoded by GENE4064502 or GENE4063301 or GENE4068543 or GENE4063811.
- L-Ornithine -> CO2 + Putrescine in the cytosol. ornithine_decarboxylase (EC 4.1.1.17), encoded by GENE4064058 or GENE4064058 or GENE4064058 or NF or NF or GENE4064058.
- L-Ornithine -> CO2 + Putrescine in the chloroplast. ornithine decarboxylase, chloroplast (EC 4.1.1.17), encoded by GENE4064058 or GENE4064058 or GENE4064058 or NF or NF or GENE4064058.
- ATP + Bicarbonate + Urea -> ADP + Allophanate + Phosphate in the cytosol. urea_carboxylase (EC 6.3.4.6), encoded by GENE4066869 or GENE4065894 or GENE4067618 or GENE4066235 or GENE4066936 or GENE4066869 or GENE4065894 or GENE4067618 or GENE4066235 or GENE4066936.
- Allophanate + H2O -> 2 CO2 + 2 Ammonium in the cytosol. allophanate_hydrolase (EC 3.5.1.54), encoded by GENE4066871 or GENE4063275 or GENE4062528.

Genes: GENE4063275, GENE4062528, GENE4066871, GENE4068681, GENE4064418, GENE4062452, GENE4062732, GENE4068806, GENE4064421, GENE4065502, GENE4065024, GENE4063560, GENE4064198, GENE4062634, GENE4068078, GENE4066869, GENE4065894, GENE4067618, GENE4066235, GENE4066936, GENE4064502, GENE4063301, GENE4068543, GENE4063811, GENE4062435, GENE4067669, GENE4068867, GENE4064058, NF

Subsystem: Nitrogen metabolism